Cardiolipin Biosynthesis CL(8:0/10:0/20:0/i-20:0) (SMP0228310)

Organism: Homo sapiens
Category: Metabolite Pathway / Metabolic

Reactions among these elements:
1. Dihydroxyacetone phosphate + NADH => Glycerol 3-phosphate + NAD; catalyst: Glycerol-3-phosphate dehydrogenase [NAD(+)], cytoplasmic (GPD1)
2. Octanoyl-CoA + Glycerol 3-phosphate => Coenzyme A + LysoPA(8:0/0:0); catalyst: Glycerol-3-phosphate acyltransferase (GPAM)

Proteins:
Glycerol-3-phosphate dehydrogenase [NAD(+)], cytoplasmic (GPD1, P21695); 1-Acyl-sn-glycerol-3-phosphate acyltransferase epsilon (AGPAT5, Q9NUQ2); Phosphatidate cytidylyltransferase 2 (CDS2, O95674); CDP-diacylglycerol--glycerol-3-phosphate 3-phosphatidyltransferase, mitochondrial (PGS1, Q32NB8); Phosphatidylglycerophosphatase and protein-tyrosine phosphatase 1 (PTPMT1, Q8WUK0); Cardiolipin synthase (CRLS1, Q9UJA2); Glycerol-3-phosphate acyltransferase

Genes in the diagram:
GPAM

Metabolites:
Coenzyme A; Cytidine monophosphate; Cytidine triphosphate; Decanoyl-CoA; Dihydroxyacetone phosphate; Glycerol 3-phosphate; Hydrogen Ion; LysoPA(8:0/0:0); NAD; NADH; Octanoyl-CoA; PA(8:0/10:0); PG(16:0/16:0); Phosphate; Pyrophosphate; Water

Summary:
Cardiolipin (CL) is an important component of the inner mitochondrial membrane where it constitutes about 20% of the total lipid composition. It is essential for the optimal function of numerous enzymes that are involved in mitochondrial energy metabolism (Wikipedia). Cardiolipin biosynthesis occurs mainly in the mitochondria, but there also exists an alternative synthesis route for CDP-diacylglycerol that takes place in the endoplasmic reticulum. This second route may supplement this pathway. All membrane-localized enzymes are coloured dark green in the image. First, dihydroxyacetone phosphate (or glycerone phosphate) from glycolysis is used by the cytosolic enzyme glycerol-3-phosphate dehydrogenase [NAD(+)] to synthesize sn-glycerol 3-phosphate. Second, the mitochondrial outer membrane enzyme glycerol-3-phosphate acyltransferase esterifies an acyl-group to the sn-1 position of sn-glycerol 3-phosphate to form 1-acyl-sn-glycerol 3-phosphate (lysophosphatidic acid or LPA). Third, the enzyme 1-acyl-sn-glycerol-3-phosphate acyltransferase converts LPA into phosphatidic acid (PA or 1,2-diacyl-sn-glycerol 3-phosphate) by esterifying an acyl-group to the sn-2 position of the glycerol backbone. PA is then transferred to the inner mitochondrial membrane to continue cardiolipin synthesis. Fourth, magnesium-dependent phosphatidate cytidylyltransferase catalyzes the conversion of PA into CDP-diacylglycerol. Fifth, CDP-diacylglycerol--glycerol-3-phosphate 3-phosphatidyltransferase synthesizes phosphatidylglycerophosphate (PGP). Sixth, phosphatidylglycerophosphatase and protein-tyrosine phosphatase dephosphorylates PGP to form phosphatidylglycerol (PG). Last, cardiolipin synthase catalyzes the synthesis of cardiolipin by transferring a phosphatidyl group from a second CDP-diacylglycerol to PG. It requires a divalent metal cation cofactor.

References:
PMID 16678169, PMID 21173190, PMID 22409430, PMID 16460752, PMID 24549054, PMID 7772607, PMID 14702039, PMID 17974005